One subsystem of AGORA2 Shigella flexneri 4343 70, a genome-scale metabolic model of Shigella flexneri 4343 70, version 2.01: 189 reactions and 25 genes (part 1 of 2).

1. 14-methyl-hexa-decanoyl-ACP[acyl-carrier-protein] transferase, EC 2.3.1.180
   14-methyl-hexa-decanoyl-ACP + CoA <=> acyl carrier protein + fa12coa,Anteiso-C17:0 CoA Anteisoheptadecanoyl-CoA  (cytosol)
   Genes: SF434370_RS13260
   MetaNetX MNXR53361

2. 2-methylbutanoyl-CoA[acyl-carrier-protein] transferase, EC 2.3.1.180
   2-methylbutanoyl-CoA(4-) + acyl carrier protein <=> 2-methylbutanoyl-ACP,2-methylbutyryl-ACP + CoA  (cytosol)
   Genes: SF434370_RS13260
   MetaNetX MNXR53357

3. 12-methyl-tetra-decanoyl-ACP[acyl-carrier-protein] transferase, EC 2.3.1.180
   12-methyl-tetra-decanoyl-ACP + CoA <=> acyl carrier protein + fa4coa,Anteiso-C15:0 CoA Anteisopentadecanoyl-CoA  (cytosol)
   Genes: SF434370_RS13260
   MetaNetX MNXR53360

4. 2-methylpropionyl-CoA[acyl-carrier-protein] transferase, EC 2.3.1.180
   acyl carrier protein + isobutyryl-CoA(4-) <=> 2-methylpropionyl-ACP,isobutyryl-ACP + CoA  (cytosol)
   Genes: SF434370_RS13260
   MetaNetX MNXR53359

5. 14-methyl-pentadecanoyl-ACP[acyl-carrier-protein] transferase, EC 2.3.1.180
   14-methyl-pentadecanoyl-ACP + CoA <=> acyl carrier protein + fa6coa,Iso-C16:0 CoA Isohexadecanoyl-CoA  (cytosol)
   Genes: SF434370_RS13260
   MetaNetX MNXR53365

6. 15-methyl-hexa-decanoyl-ACP[acyl-carrier-protein] transferase, EC 2.3.1.180
   15-methyl-hexa-decanoyl-ACP + CoA <=> acyl carrier protein + fa11coa, Iso-C17:0 CoA Isoheptadecanoyl-CoA  (cytosol)
   Genes: SF434370_RS13260
   MetaNetX MNXR53363

7. 13-methyl-tetra-decanoyl-ACP[acyl-carrier-protein] transferase, EC 2.3.1.180
   13-methyl-tetra-decanoyl-ACP + CoA <=> acyl carrier protein + fa3coa,Iso-C15:0 CoA Isopentadecanoyl-CoA  (cytosol)
   Genes: SF434370_RS13260
   MetaNetX MNXR53362

8. 12-methyl-tridecanoyl-ACP[acyl-carrier-protein] transferase, EC 2.3.1.180
   12-methyl-tridecanoyl-ACP + CoA <=> acyl carrier protein + fa1coa,Iso-C14:0 CoA Isotetradecanoyl-CoA  (cytosol)
   Genes: SF434370_RS13260
   MetaNetX MNXR53364

9. 3-methylbutanoyl-CoA[acyl-carrier-protein] transferase, EC 2.3.1.180
   acyl carrier protein + Isovaleryl-CoA <=> 3-methylbutanoyl-ACP,isovaleryl-ACP + CoA  (cytosol)
   Genes: SF434370_RS13260
   MetaNetX MNXR53358

10. hexadecanoyl-ACP[acyl-carrier-protein] transferase, EC 2.3.1.180
   CoA + Palmitoyl-ACP (n-C16:0ACP) <=> acyl carrier protein + Palmitoyl-CoA (n-C16:0CoA)  (cytosol)
   Genes: SF434370_RS13260
   MetaNetX MNXR78083

11. stearyl-ACP[acyl-carrier-protein] transferase, EC 2.3.1.180
   CoA + Octadecanoyl-ACP (n-C18:0ACP) <=> acyl carrier protein + Stearoyl-CoA (n-C18:0CoA)  (cytosol)
   Genes: SF434370_RS13260
   MetaNetX MNXR53368

12. tetradecanoyl-ACP[acyl-carrier-protein] transferase, EC 2.3.1.180
   CoA + Myristoyl-ACP (n-C14:0ACP) <=> acyl carrier protein + Tetradecanoyl-CoA (n-C14:0CoA)  (cytosol)
   Genes: SF434370_RS13260
   MetaNetX MNXR53366

13. myristoyl-1-acylglycerol-3-phosphate O-acyltransferase, EC 2.3.1.51
   1-tetradecanoyl-sn-glycerol 3-phosphate + Tetradecanoyl-CoA (n-C14:0CoA) => CoA + 1,2-ditetradecanoyl-sn-glycerol 3-phosphate  (cytosol)
   Genes: SF434370_RS06055
   MetaNetX MNXR94333

14. CDP-diacylglycerol synthetase (n-C14:0), EC 2.7.7.41
   CTP + H+ + 1,2-ditetradecanoyl-sn-glycerol 3-phosphate => CDP-1,2-ditetradecanoylglycerol + Diphosphate  (cytosol)
   Genes: SF434370_RS0120560 or SF434370_RS0119255
   MetaNetX MNXR82152

15. CDP-Diacylglycerol pyrophostatase (n-C14:0), EC 3.6.1.26
   CDP-1,2-ditetradecanoylglycerol + H2O => CMP + 2 H+ + 1,2-ditetradecanoyl-sn-glycerol 3-phosphate  (cytosol)
   Genes: SF434370_RS04330
   MetaNetX MNXR81884

16. Phosphatidylglycerol synthase (n-C14:0), EC 2.7.8.5
   CDP-1,2-ditetradecanoylglycerol + Glycerol 3-phosphate => CMP + H+ + Phosphatidylglycerophosphate (ditetradecanoyl, n-C14:0)  (cytosol)
   Genes: SF434370_RS10370
   MetaNetX MNXR69693

17. phosphatidylglycerol phosphate phosphatase (n-C14:0), EC 3.1.3.27
   H2O + Phosphatidylglycerophosphate (ditetradecanoyl, n-C14:0) => Phosphatidylglycerol (ditetradecanoyl, n-C14:0) + phosphate  (cytosol)
   Genes: SF434370_RS16700 or SF434370_RS12390
   MetaNetX MNXR94243

18. myristoyl-cardiolipin synthase, EC 2.7.8.-
   2 Phosphatidylglycerol (ditetradecanoyl, n-C14:0) <=> cardiolipin (tetratetradecanoyl, n-C14:0) + Glycerol  (cytosol)
   Genes: SF434370_RS12535 or SF434370_RS14960
   MetaNetX MNXR94338

19. palmitoyl-cardiolipin synthase, EC 2.7.8.-
   2 Phosphatidylglycerol (dihexadecanoyl, n-C16:0) <=> cardiolipin (tetrahexadecanoyl, n-C16:0) + Glycerol  (cytosol)
   Genes: SF434370_RS14960 or SF434370_RS12535
   MetaNetX MNXR80553

20. stearoyl-cardiolipin synthase, EC 2.7.8.-
   2 Phosphatidylglycerol (dioctadecanoyl, n-C18:0) <=> cardiolipin (tetraoctadecanoyl, n-C18:0) + Glycerol  (cytosol)
   Genes: SF434370_RS12535 or SF434370_RS14960
   MetaNetX MNXR80555

21. anteisopentadecanoyl-cardiolipin synthase, EC 2.7.8.-
   2 Phosphatidylglycerol (12-methyl-tetradecanoyl, anteiso-C15) <=> cardiolipin (12-methyl-tetradecanoyl, anteiso-C15) + Glycerol  (cytosol)
   Genes: SF434370_RS14960 or SF434370_RS12535
   MetaNetX MNXR80560

22. anteisoheptadecanoyl-cardiolipin synthase, EC 2.7.8.-
   2 Phosphatidylglycerol (14-methyl-hexadecanoyl, anteiso-C17) <=> cardiolipin (14-methyl-hexadecanoyl, anteiso-C17) + Glycerol  (cytosol)
   Genes: SF434370_RS14960 or SF434370_RS12535
   MetaNetX MNXR80557

23. isotetradecanoyl-cardiolipin synthase, EC 2.7.8.-
   2 Phosphatidylglycerol (12-methyltridecanoyl, iso-C14) <=> cardiolipin (12-methyl-tridecanoyl, iso-C14) + Glycerol  (cytosol)
   Genes: SF434370_RS12535 or SF434370_RS14960
   MetaNetX MNXR80558

24. isopentadecanoyl-cardiolipin synthase, EC 2.7.8.-
   2 Phosphatidylglycerol (13-methyltetradecanoyl, iso-C15) <=> cardiolipin (13-methyl-tetradecanoyl, iso-C15) + Glycerol  (cytosol)
   Genes: SF434370_RS14960 or SF434370_RS12535
   MetaNetX MNXR80559

25. isohexadecanoyl-cardiolipin synthase, EC 2.7.8.-
   2 Phosphatidylglycerol (14-methylpentadecanoyl, iso-C16) <=> cardiolipin (14-methyl-pentadecanoyl, iso-C16) + Glycerol  (cytosol)
   Genes: SF434370_RS14960 or SF434370_RS12535
   MetaNetX MNXR80561

26. isoheptadecanoyl-cardiolipin synthase, EC 2.7.8.-
   2 Phosphatidylglycerol (15-methyl-hexadecanoyl, iso-C17) <=> cardiolipin (15-methyl-hexadecanoyl, iso-C17) + Glycerol  (cytosol)
   Genes: SF434370_RS12535 or SF434370_RS14960
   MetaNetX MNXR80556

27. Glycerol Kinase, EC 2.7.1.30
   ATP + Glycerol => ADP + Glycerol 3-phosphate + H+  (cytosol)
   Genes: SF434370_RS04365
   Rhea 21647; KEGG R00847; MetaNetX MNXR100348

28. glycerol-3-phosphate acyltransferase (C12:0), EC 2.3.1.15
   Dodecanoyl-ACP (n-C12:0ACP) + Glycerol 3-phosphate => 1-acyl-sn-glycerol 3-phosphate(2-) + acyl carrier protein  (cytosol)
   Genes: SF434370_RS04995 or (SF434370_RS13270 and SF434370_RS0122050)
   MetaNetX MNXR55513

29. 1-tetradecanoyl-sn-glycerol 3-phosphate O-acyltransferase (n-C12:0), EC 2.3.1.51
   1-acyl-sn-glycerol 3-phosphate(2-) + Dodecanoyl-ACP (n-C12:0ACP) => acyl carrier protein + 1,2-didodecanoyl-sn-glycerol 3-phosphate  (cytosol)
   Genes: SF434370_RS06055
   MetaNetX MNXR68311

30. CDP-diacylglycerol synthetase (n-C12:0), EC 2.7.7.41
   CTP + H+ + 1,2-didodecanoyl-sn-glycerol 3-phosphate => CDP-1,2-didodecanoylglycerol + Diphosphate  (cytosol)
   Genes: SF434370_RS0119255 or SF434370_RS0120560
   MetaNetX MNXR68647

31. CDP-Diacylglycerol pyrophostatase (n-C12:0), EC 3.6.1.26
   CDP-1,2-didodecanoylglycerol + H2O => CMP + 2 H+ + 1,2-didodecanoyl-sn-glycerol 3-phosphate  (cytosol)
   Genes: SF434370_RS04330
   MetaNetX MNXR68488

32. Phosphatidylglycerol synthase (n-C12:0), EC 2.7.8.5
   CDP-1,2-didodecanoylglycerol + Glycerol 3-phosphate => CMP + H+ + Phosphatidylglycerophosphate (didodecanoyl, n-C12:0)  (cytosol)
   Genes: SF434370_RS10370
   MetaNetX MNXR69692

33. phosphatidylglycerol phosphate phosphatase (n-C14:0), EC 3.1.3.27
   H2O + Phosphatidylglycerophosphate (didodecanoyl, n-C12:0) => Phosphatidylglycerol (didodecanoyl, n-C12:0) + phosphate  (cytosol)
   Genes: SF434370_RS16700 or SF434370_RS12390
   MetaNetX MNXR69680

34. Phosphatidylserine syntase (n-C12:0), EC 2.7.8.8
   CDP-1,2-didodecanoylglycerol + L-serine => CMP + H+ + phosphatidylserine (didodecanoyl, n-C12:0)  (cytosol)
   Genes: SF434370_RS07775
   MetaNetX MNXR69812

35. Phosphatidylserine decarboxylase (n-C12:0), EC 4.1.1.65
   H+ + phosphatidylserine (didodecanoyl, n-C12:0) => CO2 + phosphatidylethanolamine (didodecanoyl, n-C12:0)  (cytosol)
   Genes: SF434370_RS00605
   MetaNetX MNXR84034

36. Lysophospholipase L1 (2-acylglycerophosphotidate, n-C12:0), EC 3.1.1.5
   1-acyl-sn-glycerol 3-phosphate(2-) + H2O => laurate + Glycerol 3-phosphate + H+  (cytosol)
   Genes: SF434370_RS03785
   MetaNetX MNXR3269

37. glycerol-3-phosphate acyltransferase (C14:0), EC 2.3.1.15
   Glycerol 3-phosphate + Myristoyl-ACP (n-C14:0ACP) => 1-tetradecanoyl-sn-glycerol 3-phosphate + acyl carrier protein  (cytosol)
   Genes: SF434370_RS04995 or (SF434370_RS13270 and SF434370_RS0122050)
   MetaNetX MNXR69065

38. 1-tetradecanoyl-sn-glycerol 3-phosphate O-acyltransferase (n-C14:0), EC 2.3.1.51
   1-tetradecanoyl-sn-glycerol 3-phosphate + Myristoyl-ACP (n-C14:0ACP) => acyl carrier protein + 1,2-ditetradecanoyl-sn-glycerol 3-phosphate  (cytosol)
   Genes: SF434370_RS06055
   MetaNetX MNXR81582

39. Lysophospholipase L1 (2-acylglycerophosphotidate, n-C14:0), EC 3.1.1.5
   1-tetradecanoyl-sn-glycerol 3-phosphate + H2O => Glycerol 3-phosphate + H+ + tetradecanoate (n-C14:0)  (cytosol)
   Genes: SF434370_RS03785
   MetaNetX MNXR3270

40. glycerol-3-phosphate acyltransferase (C14:1), EC 2.3.1.15
   Glycerol 3-phosphate + cis-tetradec-7-enoyl-[acyl-carrier protein] (n-C14:1) => 1-tetradec-7-enoyl-sn-glycerol 3-phosphate + acyl carrier protein  (cytosol)
   Genes: SF434370_RS04995 or (SF434370_RS0122050 and SF434370_RS13270)
   MetaNetX MNXR69066

41. 1-tetradec-7-enoyl-sn-glycerol 3-phosphate O-acyltransferase (n-C14:1), EC 2.3.1.51
   1-tetradec-7-enoyl-sn-glycerol 3-phosphate + cis-tetradec-7-enoyl-[acyl-carrier protein] (n-C14:1) => acyl carrier protein + 1,2-ditetradec-7-enoyl-sn-glycerol 3-phosphate  (cytosol)
   Genes: SF434370_RS06055
   MetaNetX MNXR68313

42. CDP-diacylglycerol synthetase (n-C14:1), EC 2.7.7.41
   CTP + H+ + 1,2-ditetradec-7-enoyl-sn-glycerol 3-phosphate => CDP-1,2-ditetradec-7-enoylglycerol + Diphosphate  (cytosol)
   Genes: SF434370_RS0119255 or SF434370_RS0120560
   MetaNetX MNXR68649

43. CDP-Diacylglycerol pyrophostatase (n-C14:1), EC 3.6.1.26
   CDP-1,2-ditetradec-7-enoylglycerol + H2O => CMP + 2 H+ + 1,2-ditetradec-7-enoyl-sn-glycerol 3-phosphate  (cytosol)
   Genes: SF434370_RS04330
   MetaNetX MNXR68490

44. Phosphatidylglycerol synthase (n-C14:1), EC 2.7.8.5
   CDP-1,2-ditetradec-7-enoylglycerol + Glycerol 3-phosphate => CMP + H+ + Phosphatidylglycerophosphate (ditetradec-7-enoyl, n-C14:1)  (cytosol)
   Genes: SF434370_RS10370
   MetaNetX MNXR69694

45. phosphatidylglycerol phosphate phosphatase (n-C14:1), EC 3.1.3.27
   H2O + Phosphatidylglycerophosphate (ditetradec-7-enoyl, n-C14:1) => Phosphatidylglycerol (ditetradec-7-enoyl, n-C14:1) + phosphate  (cytosol)
   Genes: SF434370_RS16700 or SF434370_RS12390
   MetaNetX MNXR94244

46. Phosphatidylserine syntase (n-C14:1), EC 2.7.8.8
   CDP-1,2-ditetradec-7-enoylglycerol + L-serine => CMP + H+ + phosphatidylserine (ditetradec-7-enoyl, n-C14:1)  (cytosol)
   Genes: SF434370_RS07775
   MetaNetX MNXR69814

47. Phosphatidylserine decarboxylase (n-C14:1), EC 4.1.1.65
   H+ + phosphatidylserine (ditetradec-7-enoyl, n-C14:1) => CO2 + phosphatidylethanolamine (ditetradec-7-enoyl, n-C14:1)  (cytosol)
   Genes: SF434370_RS00605
   MetaNetX MNXR94266

48. Lysophospholipase L1 (2-acylglycerophosphotidate, n-C14:1), EC 3.1.1.5
   1-tetradec-7-enoyl-sn-glycerol 3-phosphate + H2O => Glycerol 3-phosphate + H+ + tetradecenoate (n-C14:1)  (cytosol)
   Genes: SF434370_RS03785
   MetaNetX MNXR69333

49. glycerol-3-phosphate acyltransferase (C16:0), EC 2.3.1.15
   Glycerol 3-phosphate + Palmitoyl-ACP (n-C16:0ACP) => 1-hexadecanoyl-sn-glycerol 3-phosphate + acyl carrier protein  (cytosol)
   Genes: SF434370_RS04995 or (SF434370_RS13270 and SF434370_RS0122050)
   MetaNetX MNXR69067

50. palmitoyl-1-acylglycerol-3-phosphate O-acyltransferase, EC 2.3.1.51
   1-hexadecanoyl-sn-glycerol 3-phosphate + Palmitoyl-CoA (n-C16:0CoA) => CoA + 1,2-dihexadecanoyl-sn-glycerol 3-phosphate  (cytosol)
   Genes: SF434370_RS06055
   MetaNetX MNXR94332

51. CDP-diacylglycerol synthetase (n-C16:0), EC 2.7.7.41
   CTP + H+ + 1,2-dihexadecanoyl-sn-glycerol 3-phosphate => CDP-1,2-dihexadecanoylglycerol + Diphosphate  (cytosol)
   Genes: SF434370_RS0120560 or SF434370_RS0119255
   MetaNetX MNXR82153

52. CDP-Diacylglycerol pyrophostatase (n-C16:0), EC 3.6.1.26
   CDP-1,2-dihexadecanoylglycerol + H2O => CMP + 2 H+ + 1,2-dihexadecanoyl-sn-glycerol 3-phosphate  (cytosol)
   Genes: SF434370_RS04330
   MetaNetX MNXR81885

53. Phosphatidylglycerol synthase (n-C16:0), EC 2.7.8.5
   CDP-1,2-dihexadecanoylglycerol + Glycerol 3-phosphate => CMP + H+ + Phosphatidylglycerophosphate (dihexadecanoyl, n-C16:0)  (cytosol)
   Genes: SF434370_RS10370
   MetaNetX MNXR69695

54. phosphatidylglycerol phosphate phosphatase (n-C16:0), EC 3.1.3.27
   H2O + Phosphatidylglycerophosphate (dihexadecanoyl, n-C16:0) => Phosphatidylglycerol (dihexadecanoyl, n-C16:0) + phosphate  (cytosol)
   Genes: SF434370_RS16700 or SF434370_RS12390
   MetaNetX MNXR69683

55. Phosphatidylserine syntase (n-C16:0), EC 2.7.8.8
   CDP-1,2-dihexadecanoylglycerol + L-serine => CMP + H+ + phosphatidylserine (dihexadecanoyl, n-C16:0)  (cytosol)
   Genes: SF434370_RS07775
   MetaNetX MNXR69815

56. Phosphatidylserine decarboxylase (n-C16:0), EC 4.1.1.65
   H+ + phosphatidylserine (dihexadecanoyl, n-C16:0) => CO2 + phosphatidylethanolamine (dihexadecanoyl, n-C16:0)  (cytosol)
   Genes: SF434370_RS00605
   MetaNetX MNXR69804

57. 1-hexadecanoyl-sn-glycerol 3-phosphate O-acyltransferase (n-C16:0), EC 2.3.1.51
   1-hexadecanoyl-sn-glycerol 3-phosphate + Palmitoyl-ACP (n-C16:0ACP) => acyl carrier protein + 1,2-dihexadecanoyl-sn-glycerol 3-phosphate  (cytosol)
   Genes: SF434370_RS06055
   MetaNetX MNXR81583

58. Lysophospholipase L1 (2-acylglycerophosphotidate, n-C16:0), EC 3.1.1.5
   1-hexadecanoyl-sn-glycerol 3-phosphate + H2O => Glycerol 3-phosphate + H+ + Hexadecanoate (n-C16:0)  (cytosol)
   Genes: SF434370_RS03785
   MetaNetX MNXR69334

59. glycerol-3-phosphate acyltransferase (C16:1), EC 2.3.1.15
   Glycerol 3-phosphate + cis-hexadec-9-enoyl-[acyl-carrier protein] (n-C16:1) => 1-hexadec-9-enoyl-sn-glycerol 3-phosphate + acyl carrier protein  (cytosol)
   Genes: SF434370_RS04995 or (SF434370_RS0122050 and SF434370_RS13270)
   MetaNetX MNXR82925

60. 1-hexadec-7-enoyl-sn-glycerol 3-phosphate O-acyltransferase (n-C16:1), EC 2.3.1.51
   1-hexadec-9-enoyl-sn-glycerol 3-phosphate + cis-hexadec-9-enoyl-[acyl-carrier protein] (n-C16:1) => acyl carrier protein + 1,2-dihexadec-9-enoyl-sn-glycerol 3-phosphate  (cytosol)
   Genes: SF434370_RS06055
   MetaNetX MNXR81585

61. CDP-diacylglycerol synthetase (n-C16:1), EC 2.7.7.41
   CTP + H+ + 1,2-dihexadec-9-enoyl-sn-glycerol 3-phosphate => CDP-1,2-dihexadec-9-enoylglycerol + Diphosphate  (cytosol)
   Genes: SF434370_RS0119255 or SF434370_RS0120560
   MetaNetX MNXR68652

62. CDP-Diacylglycerol pyrophostatase (n-C16:1), EC 3.6.1.26
   CDP-1,2-dihexadec-9-enoylglycerol + H2O => CMP + 2 H+ + 1,2-dihexadec-9-enoyl-sn-glycerol 3-phosphate  (cytosol)
   Genes: SF434370_RS04330
   MetaNetX MNXR68493

63. Phosphatidylglycerol synthase (n-C16:1), EC 2.7.8.5
   CDP-1,2-dihexadec-9-enoylglycerol + Glycerol 3-phosphate => CMP + H+ + Phosphatidylglycerophosphate (dihexadec-9-enoyl, n-C16:1)  (cytosol)
   Genes: SF434370_RS10370
   MetaNetX MNXR69697

64. phosphatidylglycerol phosphate phosphatase (n-C16:1), EC 3.1.3.27
   H2O + Phosphatidylglycerophosphate (dihexadec-9-enoyl, n-C16:1) => Phosphatidylglycerol (dihexadec-9-enoyl, n-C16:1) + phosphate  (cytosol)
   Genes: SF434370_RS16700 or SF434370_RS12390
   MetaNetX MNXR69685

65. Phosphatidylserine syntase (n-C16:1), EC 2.7.8.8
   CDP-1,2-dihexadec-9-enoylglycerol + L-serine => CMP + H+ + phosphatidylserine (dihexadec-9-enoyl, n-C16:1)  (cytosol)
   Genes: SF434370_RS07775
   MetaNetX MNXR69816

66. Phosphatidylserine decarboxylase (n-C16:1), EC 4.1.1.65
   H+ + phosphatidylserine (dihexadec-9-enoyl, n-C16:1) => CO2 + phosphatidylethanolamine (dihexadec-9enoyl, n-C16:1)  (cytosol)
   Genes: SF434370_RS00605
   MetaNetX MNXR84036

67. Lysophospholipase L1 (2-acylglycerophosphotidate, n-C16:1), EC 3.1.1.5
   1-hexadec-9-enoyl-sn-glycerol 3-phosphate + H2O => Glycerol 3-phosphate + H+ + Hexadecenoate (n-C16:1)  (cytosol)
   Genes: SF434370_RS03785
   MetaNetX MNXR80380

68. glycerol-3-phosphate acyltransferase (C18:0), EC 2.3.1.15
   Glycerol 3-phosphate + Octadecanoyl-ACP (n-C18:0ACP) => 1-octadecanoyl-sn-glycerol 3-phosphate + acyl carrier protein  (cytosol)
   Genes: SF434370_RS04995 or (SF434370_RS13270 and SF434370_RS0122050)
   MetaNetX MNXR82926

69. stearoyl-1-acylglycerol-3-phosphate O-acyltransferase, EC 2.3.1.51
   1-octadecanoyl-sn-glycerol 3-phosphate + Stearoyl-CoA (n-C18:0CoA) => CoA + 1,2-dioctadecanoyl-sn-glycerol 3-phosphate  (cytosol)
   Genes: SF434370_RS06055
   MetaNetX MNXR94334

70. CDP-diacylglycerol synthetase (n-C18:0), EC 2.7.7.41
   CTP + H+ + 1,2-dioctadecanoyl-sn-glycerol 3-phosphate => CDP-1,2-dioctadecanoylglycerol + Diphosphate  (cytosol)
   Genes: SF434370_RS0119255 or SF434370_RS0120560
   MetaNetX MNXR82154

71. CDP-Diacylglycerol pyrophostatase (n-C18:0), EC 3.6.1.26
   CDP-1,2-dioctadecanoylglycerol + H2O => CMP + 2 H+ + 1,2-dioctadecanoyl-sn-glycerol 3-phosphate  (cytosol)
   Genes: SF434370_RS04330
   MetaNetX MNXR81886

72. Phosphatidylglycerol synthase (n-C18:0), EC 2.7.8.5
   CDP-1,2-dioctadecanoylglycerol + Glycerol 3-phosphate => CMP + H+ + Phosphatidylglycerophosphate (dioctadecanoyl, n-C18:0)  (cytosol)
   Genes: SF434370_RS10370
   MetaNetX MNXR69698

73. phosphatidylglycerol phosphate phosphatase (n-C18:0), EC 3.1.3.27
   H2O + Phosphatidylglycerophosphate (dioctadecanoyl, n-C18:0) => Phosphatidylglycerol (dioctadecanoyl, n-C18:0) + phosphate  (cytosol)
   Genes: SF434370_RS16700 or SF434370_RS12390
   MetaNetX MNXR69686

74. Phosphatidylserine syntase (n-C18:0), EC 2.7.8.8
   CDP-1,2-dioctadecanoylglycerol + L-serine => CMP + H+ + phosphatidylserine (dioctadecanoyl, n-C18:0)  (cytosol)
   Genes: SF434370_RS07775
   MetaNetX MNXR69817

75. Phosphatidylserine decarboxylase (n-C18:0), EC 4.1.1.65
   H+ + phosphatidylserine (dioctadecanoyl, n-C18:0) => CO2 + phosphatidylethanolamine (dioctadecanoyl, n-C18:0)  (cytosol)
   Genes: SF434370_RS00605
   MetaNetX MNXR69806

76. 1-octadecanoyl-sn-glycerol 3-phosphate O-acyltransferase (n-C18:0), EC 2.3.1.51
   1-octadecanoyl-sn-glycerol 3-phosphate + Octadecanoyl-ACP (n-C18:0ACP) => acyl carrier protein + 1,2-dioctadecanoyl-sn-glycerol 3-phosphate  (cytosol)
   Genes: SF434370_RS06055
   MetaNetX MNXR81586

77. Lysophospholipase L1 (2-acylglycerophosphotidate, n-C18:0), EC 3.1.1.5
   1-octadecanoyl-sn-glycerol 3-phosphate + H2O => Glycerol 3-phosphate + H+ + octadecanoate (n-C18:0)  (cytosol)
   Genes: SF434370_RS03785
   MetaNetX MNXR69336

78. glycerol-3-phosphate acyltransferase (C18:1), EC 2.3.1.15
   Glycerol 3-phosphate + cis-octadec-11-enoyl-[acyl-carrier protein] (n-C18:1) => 1-octadec-11-enoyl-sn-glycerol 3-phosphate + acyl carrier protein  (cytosol)
   Genes: SF434370_RS04995 or (SF434370_RS0122050 and SF434370_RS13270)
   MetaNetX MNXR82928

79. 1-octadec-7-enoyl-sn-glycerol 3-phosphate O-acyltransferase (n-C18:1), EC 2.3.1.51
   1-octadec-11-enoyl-sn-glycerol 3-phosphate + cis-octadec-11-enoyl-[acyl-carrier protein] (n-C18:1) => acyl carrier protein + 1,2-dioctadec-11-enoyl-sn-glycerol 3-phosphate  (cytosol)
   Genes: SF434370_RS06055
   MetaNetX MNXR81588

80. CDP-diacylglycerol synthetase (n-C18:1), EC 2.7.7.41
   CTP + H+ + 1,2-dioctadec-11-enoyl-sn-glycerol 3-phosphate => CDP-1,2-dioctadec-11-enoylglycerol + Diphosphate  (cytosol)
   Genes: SF434370_RS0119255 or SF434370_RS0120560
   MetaNetX MNXR68654

81. CDP-Diacylglycerol pyrophostatase (n-C18:1), EC 3.6.1.26
   CDP-1,2-dioctadec-11-enoylglycerol + H2O => CMP + 2 H+ + 1,2-dioctadec-11-enoyl-sn-glycerol 3-phosphate  (cytosol)
   Genes: SF434370_RS04330
   MetaNetX MNXR68495

82. Phosphatidylglycerol synthase (n-C18:1), EC 2.7.8.5
   CDP-1,2-dioctadec-11-enoylglycerol + Glycerol 3-phosphate => CMP + H+ + Phosphatidylglycerophosphate (dioctadec-11-enoyl, n-C18:1)  (cytosol)
   Genes: SF434370_RS10370
   MetaNetX MNXR69699

83. phosphatidylglycerol phosphate phosphatase (n-C18:1), EC 3.1.3.27
   H2O + Phosphatidylglycerophosphate (dioctadec-11-enoyl, n-C18:1) => Phosphatidylglycerol (dioctadec-11-enoyl, n-C18:1) + phosphate  (cytosol)
   Genes: SF434370_RS16700 or SF434370_RS12390
   MetaNetX MNXR69687

84. Phosphatidylserine syntase (n-C18:1), EC 2.7.8.8
   CDP-1,2-dioctadec-11-enoylglycerol + L-serine => CMP + H+ + phosphatidylserine (dioctadec-11-enoyl, n-C18:1)  (cytosol)
   Genes: SF434370_RS07775
   MetaNetX MNXR69818

85. Phosphatidylserine decarboxylase (n-C18:1), EC 4.1.1.65
   H+ + phosphatidylserine (dioctadec-11-enoyl, n-C18:1) => CO2 + phosphatidylethanolamine (dioctadec-11-enoyl, n-C18:1)  (cytosol)
   Genes: SF434370_RS00605
   MetaNetX MNXR69807

86. Lysophospholipase L1 (2-acylglycerophosphotidate, n-C18:1), EC 3.1.1.5
   1-octadec-11-enoyl-sn-glycerol 3-phosphate + H2O => Glycerol 3-phosphate + H+ + octadecenoate (n-C18:1)  (cytosol)
   Genes: SF434370_RS03785
   MetaNetX MNXR69337

87. anteisopentadecanoyl-glycerol-3-phosphate O-acyltransferase, EC 2.3.1.15
   fa4coa,Anteiso-C15:0 CoA Anteisopentadecanoyl-CoA + Glycerol 3-phosphate + H+ => 1-anteisopentadecanoyl-sn-glycerol 3-phosphate (12-methyl-tetradecanoyl, anteiso-C15) + CoA  (cytosol)
   Genes: SF434370_RS04995 or (SF434370_RS0122050 and SF434370_RS13270)
   MetaNetX MNXR28666

88. anteisopentadecanoyl-1-acylglycerol-3-phosphate O-acyltransferase, EC 2.3.1.51
   1-anteisopentadecanoyl-sn-glycerol 3-phosphate (12-methyl-tetradecanoyl, anteiso-C15) + fa4coa,Anteiso-C15:0 CoA Anteisopentadecanoyl-CoA => CoA + H+ + 1,2-dianteisopentadecanoyl-sn-glycerol 3-phosphate (12-methyl-tetradecanoyl, anteiso-C15)  (cytosol)
   Genes: SF434370_RS06055
   MetaNetX MNXR28675

89. anteisopentadecanoyl-phosphatidate cytidylyltransferase, EC 2.7.7.41
   CTP + H+ + 1,2-dianteisopentadecanoyl-sn-glycerol 3-phosphate (12-methyl-tetradecanoyl, anteiso-C15) => CDP-1,2-dianteisopentadecanoylglycerol (12-methyl-tetradecanoyl, anteiso-C15) + Diphosphate  (cytosol)
   Genes: SF434370_RS0119255 or SF434370_RS0120560
   MetaNetX MNXR80505

90. anteisopentadecanoyl-CDPdiacylglycerolsn-glycerol-3-phosphate 3-phosphatidyltransferase, EC 2.7.8.5
   CDP-1,2-dianteisopentadecanoylglycerol (12-methyl-tetradecanoyl, anteiso-C15) + Glycerol 3-phosphate => CMP + H+ + Phosphatidylglycerophosphate (12-methyl-tetradecanoyl, anteiso-C15)  (cytosol)
   Genes: SF434370_RS10370
   MetaNetX MNXR28720

91. anteisopentadecanoyl-Phosphatidylglycerophosphate phosphohydrolase, EC 3.1.3.27
   H2O + Phosphatidylglycerophosphate (12-methyl-tetradecanoyl, anteiso-C15) => Phosphatidylglycerol (12-methyl-tetradecanoyl, anteiso-C15) + phosphate  (cytosol)
   Genes: SF434370_RS16700 or SF434370_RS12390
   MetaNetX MNXR28726

92. anteisopentadecanoyl-CDPdiacylglycerol-serine O-phosphatidyltransferase, EC 2.7.8.8
   CDP-1,2-dianteisopentadecanoylglycerol (12-methyl-tetradecanoyl, anteiso-C15) + L-serine => CMP + H+ + Phosphatidylserine (12-methyl-tetradecanoyl, anteiso-C15)  (cytosol)
   Genes: SF434370_RS07775
   MetaNetX MNXR28687

93. anteisopentadecanoyl-phosphatidylserine decarboxylase, EC 4.1.1.65
   H+ + Phosphatidylserine (12-methyl-tetradecanoyl, anteiso-C15) => CO2 + Phosphatidylethanolamine (12-methyl-tetradecanoyl, anteiso-C15)  (cytosol)
   Genes: SF434370_RS00605
   MetaNetX MNXR28693

94. anteisoheptadecanoyl-glycerol-3-phosphate O-acyltransferase, EC 2.3.1.15
   fa12coa,Anteiso-C17:0 CoA Anteisoheptadecanoyl-CoA + Glycerol 3-phosphate => 1-anteisoheptadecanoyl-sn-glycerol 3-phosphate (14-methyl-hexadecanoyl, anteiso-C17) + CoA  (cytosol)
   Genes: SF434370_RS04995 or (SF434370_RS0122050 and SF434370_RS13270)
   MetaNetX MNXR28663

95. anteisoheptadecanoyl-1-acylglycerol-3-phosphate O-acyltransferase, EC 2.3.1.51
   1-anteisoheptadecanoyl-sn-glycerol 3-phosphate (14-methyl-hexadecanoyl, anteiso-C17) + fa12coa,Anteiso-C17:0 CoA Anteisoheptadecanoyl-CoA => CoA + 1,2-dianteisoheptadecanoyl-sn-glycerol 3-phosphate (14-methyl-hexadecanoyl, anteiso-C17)  (cytosol)
   Genes: SF434370_RS06055
   MetaNetX MNXR28671

96. anteisoheptadecanoyl-phosphatidate cytidylyltransferase, EC 2.7.7.41
   CTP + H+ + 1,2-dianteisoheptadecanoyl-sn-glycerol 3-phosphate (14-methyl-hexadecanoyl, anteiso-C17) => CDP-1,2-dianteisoheptadecanoylglycerol (14-methyl-hexadecanoyl, anteiso-C17) + Diphosphate  (cytosol)
   Genes: SF434370_RS0119255 or SF434370_RS0120560
   MetaNetX MNXR80502

97. anteisoheptadecanoyl-CDPdiacylglycerolsn-glycerol-3-phosphate 3-phosphatidyltransferase, EC 2.7.8.5
   CDP-1,2-dianteisoheptadecanoylglycerol (14-methyl-hexadecanoyl, anteiso-C17) + Glycerol 3-phosphate => CMP + H+ + Phosphatidylglycerophosphate (14-methyl-hexadecanoyl, anteiso-C17)  (cytosol)
   Genes: SF434370_RS10370
   MetaNetX MNXR28717

Subsystem: Glycerophospholipid metabolism